Vibrio_cholerae_O395_SEED_model (yw595/SEED): Acetyl-CoA fermentation to Butyrate
Organism: Vibrio cholerae O395
3 reactions and 3 genes.

reaction | equation | compartment | EC | gene rule | PMID
rxn01451: (S)-3-Hydroxybutanoyl-CoA:NAD+ oxidoreductase | NAD + (S)-3-Hydroxybutyryl-CoA <=> NADH + H+ + Acetoacetyl-CoA | cytosol | 1.1.1.35 | (peg.1345) or (peg.3060) | -
rxn01453: (R)-3-Hydroxybutanoyl-CoA:NADP+ oxidoreductase | NADP + (R)-3-Hydroxybutanoyl-CoA <=> NADPH + H+ + Acetoacetyl-CoA | cytosol | 1.1.1.36 | peg.551 | -
rxn02345: (S)-3-Hydroxybutanoyl-CoA 3-epimerase | (S)-3-Hydroxybutyryl-CoA <=> (R)-3-Hydroxybutanoyl-CoA | cytosol | 5.1.2.3 | (peg.1345) or (peg.3060) | -

Genes: peg.1345, peg.3060, peg.551